One subsystem of Lactobacillus reuteri strain 114h (Tjmoutinho/Lactobacillus), a genome-scale metabolic model of Limosilactobacillus reuteri: 7 reactions and 8 genes.
The model file names no subsystems; reactions are grouped by the subsystem or pathway that their identifiers have in BiGG, VMH, KEGG or MetaCyc, so a group may be only a fragment of its pathway.

1. dTTP:alpha-D-glucose-1-phosphate thymidylyltransferase, EC 2.7.7.24
   Glucose-1-phosphate + TTP <=> PPi + dTDPglucose  (cytosol)
   Genes: 1598_._325_._peg_._27

2. dTDPglucose 4,6-hydro-lyase, EC 4.2.1.46
   dTDPglucose => H2O + dTDP-4-oxo-6-deoxy-D-glucose  (cytosol)
   Genes: 1598_._325_._peg_._29

3. dTDP-4-dehydro-6-deoxy-D-glucose 3,5-epimerase, EC 5.1.3.13
   dTDP-4-oxo-6-deoxy-D-glucose <=> dTDP-4-oxo-L-rhamnose  (cytosol)
   Genes: 1598_._325_._peg_._28

4. dTDP-6-deoxy-L-mannose:NADP+ 4-oxidoreductase, EC 1.1.1.133
   NADP + dTDP-rhamnose <=> NADPH + H+ + dTDP-4-oxo-L-rhamnose  (cytosol)
   Genes: 1598_._325_._peg_._30 or 1598_._325_._peg_._30

5. 1D-myo-Inositol 3-phosphate phosphohydrolase, EC 3.1.3.25
   H2O + Inositol 3-phosphate => Phosphate + L-Inositol  (cytosol)
   Genes: 1598_._325_._peg_._1243

6. ATP:streptomycin 6-phosphotransferase, EC 2.7.1.72
   ATP + Streptomycin <=> ADP + Streptomycin 6-phosphate  (cytosol)
   Genes: 1598_._325_._peg_._160 or 1598_._325_._peg_._291

7. ATP:D-glucose 6-phosphotransferase, EC 2.7.1.1, 2.7.1.2
   ATP + D-Glucose <=> ADP + H+ + D-glucose-6-phosphate  (cytosol)
   Genes: 1598_._325_._peg_._1119

Genes: 1598_._325_._peg_._28, 1598_._325_._peg_._29, 1598_._325_._peg_._27, 1598_._325_._peg_._1243, 1598_._325_._peg_._160, 1598_._325_._peg_._291, 1598_._325_._peg_._1119, 1598_._325_._peg_._30

Subsystem: Streptomycin biosynthesis